Citric acid cycle in Staphylococcus warneri SG1
Subsystem of AGORA2 Staphylococcus warneri SG1, a genome-scale metabolic model of Staphylococcus warneri SG1, version 2.01. It holds 21 reactions and 23 genes.

- Citrate ⇌ cis-Aconitate + Water in the cytosol. aconitase (half-reaction A, Citrate hydro-lyase) (EC 4.2.1.3), encoded by unknown gene and g.31042.CDS.1321. MetaNetX MNXR443.
- cis-Aconitate + Water ⇌ Isocitrate in the cytosol. aconitase (half-reaction B, Isocitrate hydro-lyase) (EC 4.2.1.3), encoded by g.31042.CDS.1321 and unknown gene. MetaNetX MNXR30609.
- Isocitrate + Nicotinamide adenine dinucleotide phosphate → 2-Oxoglutarate + Carbon dioxide + Nicotinamide adenine dinucleotide phosphate - reduced in the cytosol. Isocitrate Dehydrogenase (NADP) (EC 1.1.1.42), encoded by 1194526.3.1060_7.peg.
- Carbon dioxide + Reduced ferredoxin + Succinyl-CoA ⇌ 2-Oxoglutarate + Coenzyme A + Oxidized ferredoxin + proton in the cytosol. 2-oxoglutarate synthase (rev) (EC 1.2.7.3), encoded by 1194526.3.1428_15.peg or 1194526.3.1429_14.peg. MetaNetX MNXR84838.
- 2-Oxoglutarate + proton + Thiamine diphosphate → 3-Carboxy-1-hydroxypropyl-ThPP + Carbon dioxide in the cytosol. 2-oxoglutarate dehydrogenase (EC 1.2.4.2), encoded by 1194526.3.1308_11.peg or 1194526.3.1309_12.peg. MetaNetX MNXR70375.
- 3-Carboxy-1-hydroxypropyl-ThPP + lipoamide ⇌ S-Succinyldihydrolipoamide + Thiamine diphosphate in the cytosol. 3-Carboxy-1-hydroxypropyl-ThPP:lipoamide (EC 1.2.4.2), encoded by 1194526.3.1308_11.peg or 1194526.3.1309_12.peg. MetaNetX MNXR79613.
- Citrate + Coenzyme A + proton ⇌ Acetyl-CoA + Water + Oxaloacetate in the cytosol. Oxaloacetate synthase, reversible (EC 2.3.3.1, 2.3.3.3, 4.1.3.7), encoded by 1194526.3.1059.peg. MetaNetX MNXR1298.
- L-malate + Nicotinamide adenine dinucleotide ⇌ proton + Nicotinamide adenine dinucleotide - reduced + Oxaloacetate in the cytosol. Malate Dehydrogenase (EC 1.1.1.299, 1.1.1.37), encoded by 1194526.3.1965_38.peg. Rhea 21435; KEGG R00342; MetaNetX MNXR101439.
- ITP(3-) + Oxaloacetate → Carbon dioxide + IDP(3-) + Phosphoenolpyruvate in the cytosol. ITP oxaloacetate carboxy lyase adding ITP phosphoenolpyruvate forming, irreversible, encoded by g.31042.CDS.1596.
- ATP + Oxaloacetate → ADP + Carbon dioxide + Phosphoenolpyruvate in the cytosol. phosphoenolpyruvate carboxykinase (EC 4.1.1.49), encoded by 1194526.3.969_20.peg.
- Flavin adenine dinucleotide reduced + Ubiquinone-8 ⇌ Flavin adenine dinucleotide oxidized + Ubiquinol-8 in the cytosol. succinate dehyrdogenase (EC 1.3.99.1), encoded by (g.31042.CDS.1078 and g.31042.CDS.1617) or g.31042.CDS.1233. MetaNetX MNXR84240.
- Fumarate + Ubiquinol-8 → Ubiquinone-8 + Succinate in the cytosol. fumarate reductase (EC 1.3.99.1), no gene assigned.
- Flavin adenine dinucleotide oxidized + Succinate → Flavin adenine dinucleotide reduced + Fumarate in the cytosol. succinate dehydrogenase, encoded by g.31042.CDS.1078 and g.31042.CDS.1617 and g.31042.CDS.1233.
- Fumarate + Water ⇌ L-malate in the cytosol. Fumarase (EC 4.2.1.2), encoded by 1194526.3.942_36.peg. Rhea 12463; KEGG R01082; MetaNetX MNXR99705.
- Flavin adenine dinucleotide oxidized + L-malate → Flavin adenine dinucleotide reduced + Oxaloacetate in the cytosol. (S)-Malate:FAD oxidoreductase, irreversible, encoded by g.31042.CDS.107 or g.31042.CDS.188.
- L-malate + Ubiquinone-8 → Oxaloacetate + Ubiquinol-8 in the cytosol. Malate dehydrogenase (ubiquinone 8 as acceptor) (EC 1.1.5.4), encoded by 1194526.3.284_40.peg or 1194526.3.537_40.peg. MetaNetX MNXR69427.
- L-malate + Menaquinone 8 → Menaquinol 8 + Oxaloacetate in the cytosol. Malate dehydrogenase (menaquinone 8 as acceptor) (EC 1.1.5.4), encoded by 1194526.3.284_40.peg or 1194526.3.537_40.peg. MetaNetX MNXR26688.
- Ubiquinone-8 + Succinate → Fumarate + Ubiquinol-8 in the cytosol. succinate dehydrogenase (irreversible) (EC 1.3.5.2), encoded by 1194526.3.1618_28.peg or 1194526.3.1619_27.peg or 1194526.3.1620_32.peg. MetaNetX MNXR69008.
- Menaquinone 8 + Succinate → Fumarate + Menaquinol 8 in the cytosol. succinate dehydrogenase (irreversible) (menaquinone8), encoded by 1194526.3.1618_28.peg or 1194526.3.1619_27.peg or 1194526.3.1620_32.peg.
- ATP + Coenzyme A + Succinate ⇌ ADP + hydrogenphosphate + Succinyl-CoA in the cytosol. succinyl-CoA synthetase (ADP-forming) (EC 6.2.1.5), encoded by 1194526.3.1470_20.peg or 1194526.3.1471_21.peg. MetaNetX MNXR4958.
- dihydrolipoamide + Succinyl-CoA → S-Succinyldihydrolipoamide + Coenzyme A in the cytosol. succinyl-CoA:enzyme N6-(dihydrolipoyl)lysine S-succinyltransferase, irreversible, encoded by 1194526.3.1308_11.peg or 1194526.3.1309_12.peg.

Genes: 1194526.3.1308_11.peg, 1194526.3.1309_12.peg, g.31042.CDS.1321, 1194526.3.942_36.peg, 1194526.3.1060_7.peg, g.31042.CDS.107, g.31042.CDS.188, 1194526.3.1965_38.peg, 1194526.3.284_40.peg, 1194526.3.537_40.peg, g.31042.CDS.1596, 1194526.3.1059.peg, 1194526.3.1428_15.peg, 1194526.3.1429_14.peg, 1194526.3.969_20.peg, g.31042.CDS.1078, g.31042.CDS.1617, g.31042.CDS.1233, 1194526.3.1618_28.peg, 1194526.3.1619_27.peg, 1194526.3.1620_32.peg, 1194526.3.1470_20.peg, 1194526.3.1471_21.peg